Reactions with no subsystem in Streptococcus agalactiae STIR CD 21
Subsystem of AGORA2 Streptococcus agalactiae STIR CD 21, a genome-scale metabolic model of Streptococcus agalactiae STIR CD 21, version 2.01. It holds 14 reactions and 19 genes.

reaction | equation | compartment | EC | gene rule | PMID
ATP synthase (four protons for one ATP) | ADP [cytosol] + 4 proton [extracellular space] + hydrogenphosphate [cytosol] → ATP [cytosol] + Water [cytosol] + 3 proton [cytosol] | several | 3.6.3.14 | SAG0125_RS118870 and SAG0125_RS118875 and unknown genes and (SAG0125_RS118880 or WP_000068054.1) and SAG0125_RS118860 and unknown gene and SAG0125_RS118865 | -
cytochrome oxidase bd (ubiquinol-8: 2 protons) | 2 proton [cytosol] + 0.5 O2 [cytosol] + Ubiquinol-8 [cytosol] → Water [cytosol] + 2 proton [extracellular space] + Ubiquinone-8 [cytosol] | several | 1.10.3.14 | 1154849.3.1133.peg or 1154849.3.1134.peg | -
flavin reductase (NAD) | proton + Nicotinamide adenine dinucleotide - reduced + Riboflavin → Nicotinamide adenine dinucleotide + Reduced riboflavin | cytosol | 1.5.1.36, 1.5.1.41 | SAG0125_RS115150 | -
ferredoxin oxidoreductase | Reduced ferredoxin + Nicotinamide adenine dinucleotide phosphate ⇌ Oxidized ferredoxin + proton + Nicotinamide adenine dinucleotide phosphate - reduced | cytosol | 1.18.1.2 | WP_001044158.1 | -
hydrogenase (ubiquinone-8: 2 protons) | Hydrogen [cytosol] + 2 proton [cytosol] + Ubiquinone-8 [cytosol] → 2 proton [extracellular space] + Ubiquinol-8 [cytosol] | several | 1.12.99.6 | unknown genes and (SAG0125_RS116185 or WP_000151500.1) and unknown genes | -
NADH dehydrogenase (ubiquinone-8 ) | proton + Nicotinamide adenine dinucleotide - reduced + Ubiquinone-8 → Nicotinamide adenine dinucleotide + Ubiquinol-8 | cytosol | 1.6.5.3 | WP_000659009.1 or SAG0125_RS116190 or SAG0125_RS118380 or QOR44_RS02615 | -
NADH dehydrogenase (ubiquinone-8 & 3.5 protons) | 4.5 proton [cytosol] + Nicotinamide adenine dinucleotide - reduced [cytosol] + Ubiquinone-8 [cytosol] → 3.5 proton [extracellular space] + Nicotinamide adenine dinucleotide [cytosol] + Ubiquinol-8 [cytosol] | several | 1.6.5.3 | nox or WP_000137253.1 | -
NADH dehydrogenase (demethylmenaquinone-8 & 2.8 protons) | 2-Demethylmenaquinone 8 [cytosol] + 3.8 proton [cytosol] + Nicotinamide adenine dinucleotide - reduced [cytosol] → 2-Demethylmenaquinol 8 [cytosol] + 2.8 proton [extracellular space] + Nicotinamide adenine dinucleotide [cytosol] | several | 1.6.5.3 | WP_000137253.1 or nox | -
NADH dehydrogenase (demethylmenaquinone-8 & 0 protons) | 2-Demethylmenaquinone 8 + proton + Nicotinamide adenine dinucleotide - reduced → 2-Demethylmenaquinol 8 + Nicotinamide adenine dinucleotide | cytosol | 1.6.5.3 | WP_000659009.1 or SAG0125_RS116190 or SAG0125_RS118380 or QOR44_RS02615 | -
sn-glycerol 3-phosphate:quinone oxidoreductase | Glycerol 3-phosphate + Chinone ⇌ Dihydroxyacetone phosphate + Hydroquinone | cytosol | - | WP_000166104.1 | -
cytochrome oxidase bd (menaquinol-8: 2 protons) | 2 proton [cytosol] + Menaquinol 8 [cytosol] + 0.5 O2 [cytosol] → Water [cytosol] + 2 proton [extracellular space] + Menaquinone 8 [cytosol] | several | 1.10.3.12 | 1154849.3.1133.peg or 1154849.3.1134.peg | -
NADH dehydrogenase (menaquinone-8 & 0 protons) | proton + Menaquinone 8 + Nicotinamide adenine dinucleotide - reduced → Menaquinol 8 + Nicotinamide adenine dinucleotide | cytosol | 1.6.5.3 | SAG0125_RS116190 or WP_000659009.1 or QOR44_RS02615 or SAG0125_RS118380 | -
NADH dehydrogenase (menaquinone-8 & 2 protons) | 3 proton [cytosol] + Menaquinone 8 [cytosol] + Nicotinamide adenine dinucleotide - reduced [cytosol] → 2 proton [extracellular space] + Menaquinol 8 [cytosol] + Nicotinamide adenine dinucleotide [cytosol] | several | 1.6.5.3 | nox or WP_000137253.1 | -
bio1 | 0.0079397 10-Formyltetrahydrofolate + 0.0079397 2-Demethylmenaquinone 8 + 0.0079397 5-Methyltetrahydrofolate + 0.0079397 acyl carrier protein + 0.0018061 Peptidoglycan polymer (n subunits) + 0.0079397 Adenosylcobalamin + 0.0018061 Anteisoheptadecanoyllipoteichoic acid (n=24), linked, unsubstituted + 0.0018061 Anteisoheptadecanoyllipoteichoic acid (n=24), linked, N-acetyl-D-glucosamine + 0.0018061 Anteisoheptadecanoyllipoteichoic acid (n=24), linked, D-alanine substituted + 0.0018061 Anteisoheptadecanoyllipoteichoic acid (n=24), linked, glucose substituted + 0.26756 L-alanine + 0.0079397 S-Adenosyl-L-methionine + 0.1934 L-arginine + 0.14833 L-asparagine + 0.14833 L-aspartate + 41.2914 ATP + 0.0079397 calcium(2+) + 0.0079397 Chloride + 0.0085871 cardiolipin (tetraoctadecanoyl, n-C18:0) + 0.0085871 cardiolipin (14-methyl-hexadecanoyl, anteiso-C17) + 0.0085871 cardiolipin (15-methyl-hexadecanoyl, iso-C17) + 0.0079397 Coenzyme A + 0.0079397 Co2+ + 0.026124 CTP + 0.0079397 Cu2+ + 0.056954 L-cysteine + 0.017309 dATP + 0.0095683 dCTP + 0.0095683 dGTP + DNA replication + 0.017309 dTTP + 0.0079397 Flavin adenine dinucleotide oxidized + 0.0079397 Fe2+ + 0.0079397 Fe3+ + 0.261 L-glutamine + 0.261 L-glutamate + 0.40933 Glycine + 0.0018061 glycerol teichoic acid (n=45), linked, unsubstituted + 0.0018061 glycerol teichoic acid (n=45), linked, D-ala substituted + 0.0018061 glycerol teichoic acid (n=45), linked, glucose substituted + 0.0079397 Reduced glutathione + 0.042403 GTP + 41.257 proton + 0.081948 L-histidine + 0.0018061 Isoheptadecanoyllipoteichoic acid (n=24), linked, unsubstituted + 0.0018061 Isoheptadecanoyllipoteichoic acid (n=24), linked, N-acetyl-D-glucosamine + 0.0018061 Isoheptadecanoyllipoteichoic acid (n=24), linked, D-alanine substituted + 0.0018061 Isoheptadecanoyllipoteichoic acid (n=24), linked, glucose substituted + 0.27043 L-isoleucine + 0.0079397 potassium + 0.34746 L-leucine + 0.3237 L-lysine + 0.1135 L-methionine + 0.0079397 magnesium + 0.0079397 Mn2+ + 0.0079397 Menaquinone 8 + 0.0079397 Nicotinamide adenine dinucleotide + 0.0079397 Nicotinamide adenine dinucleotide phosphate + 0.0085871 phosphatidylethanolamine (dioctadecanoyl, n-C18:0) + 0.0085871 Phosphatidylethanolamine (14-methyl-hexadecanoyl, anteiso-C17) + 0.0085871 Phosphatidylethanolamine (15-methyl-hexadecanoyl, iso-C17) + 0.0085871 Phosphatidylglycerol (dioctadecanoyl, n-C18:0) + 0.0085871 Phosphatidylglycerol (14-methyl-hexadecanoyl, anteiso-C17) + 0.0085871 Phosphatidylglycerol (15-methyl-hexadecanoyl, iso-C17) + 0.17619 L-phenylalanine + 0.0079397 Protoheme + 0.16103 L-proline + Protein biosynthesis + 0.0079397 Putrescine + 0.0079397 Pyridoxal 5-phosphate + 0.0079397 Ubiquinone-8 + 0.0079397 Riboflavin + RNA transcription + 0.21675 L-serine + 0.0079397 Siroheme + 0.0079397 sulfate + 0.0079397 Spermidine + 0.0018061 Stearoyllipoteichoic acid (n=24), linked, unsubstituted + 0.0018061 Stearoyllipoteichoic acid (n=24), linked, N-acetyl-D-glucosamine + 0.0018061 Stearoyllipoteichoic acid (n=24), linked, D-alanine substituted + 0.0018061 Stearoyllipoteichoic acid (n=24), linked, glucose substituted + 0.0018061 minor teichoic acid (acetylgalactosamine glucose phosphate, n=30) + 0.0079397 5,6,7,8-Tetrahydrofolate + 0.0079397 Thiamine diphosphate + 0.18684 L-threonine + 0.054496 L-tryptophan + 0.11104 L-tyrosine + 0.0018061 Undecaprenyl diphosphate + 0.028225 UTP + 0.30772 L-valine + 0.0079397 Zinc → 0.0072242 Peptidoglycan polymer (n-1 subunits) + 41.257 ADP + 0.0079397 apoprotein + Produced biomass + 0.0079397 Cobinamide + 0.0079397 5,6-Dimethylbenzimidazole + 45.354 Water + 41.2491 hydrogenphosphate + 0.1849 Diphosphate | cytosol | - | - | -